One subsystem of F_nucleatum_subsp_vincentii (behzadk/ParaGEM), a genome-scale metabolic model of an organism or community that the file does not name: 20 reactions and 18 genes.
The model file names no subsystems; reactions are grouped by the subsystem or pathway that their identifiers have in BiGG, VMH, KEGG or MetaCyc, so a group may be only a fragment of its pathway.

1. Adenylosuccinate synthase, EC 6.3.4.4
   L-Aspartate + GTP + IMP → N6-(1,2-Dicarboxyethyl)-AMP + GDP + 2 H+ + Phosphate  (cytosol)
   Genes: EAA24877_1

2. Adenylsuccinate lyase, EC 4.3.2.2
   N6-(1,2-Dicarboxyethyl)-AMP ⇌ AMP + Fumarate  (cytosol)
   Genes: EAA23650_1

3. Adenylosuccinate lyase, EC 4.3.2.2
   (S)-2-[5-Amino-1-(5-phospho-D-ribosyl)imidazole-4-carboxamido]succinate ⇌ 5-Amino-1-(5-Phospho-D-ribosyl)imidazole-4-carboxamide + Fumarate  (cytosol)
   Genes: EAA23650_1

4. Phosphoribosylaminoimidazolecarboxamide formyltransferase, EC 2.1.2.3
   10-Formyltetrahydrofolate + 5-Amino-1-(5-Phospho-D-ribosyl)imidazole-4-carboxamide ⇌ 5-Formamido-1-(5-phospho-D-ribosyl)imidazole-4-carboxamide + 5,6,7,8-Tetrahydrofolate  (cytosol)
   Genes: EAA24056_1

5. IMP cyclohydrolase, EC 3.5.4.10
   H2O + IMP ⇌ 5-Formamido-1-(5-phospho-D-ribosyl)imidazole-4-carboxamide  (cytosol)
   Genes: EAA24056_1

6. Phosphoribosylglycinamide formyltransferase, EC 2.1.2.2
   10-Formyltetrahydrofolate + N1-(5-Phospho-D-ribosyl)glycinamide ⇌ N2-Formyl-N1-(5-phospho-D-ribosyl)glycinamide + H+ + 5,6,7,8-Tetrahydrofolate  (cytosol)
   Genes: EAA24058_1

7. Phosphoribosylformylglycinamidine synthase, EC 6.3.5.3
   ATP + N2-Formyl-N1-(5-phospho-D-ribosyl)glycinamide + L-Glutamine + H2O → ADP + 2-(Formamido)-N1-(5-phospho-D-ribosyl)acetamidine + L-Glutamate + H+ + Phosphate  (cytosol)
   Genes: EAA24063_1

8. Phosphoribosylaminoimidazole synthase, EC 6.3.3.1
   ATP + 2-(Formamido)-N1-(5-phospho-D-ribosyl)acetamidine → ADP + 5-amino-1-(5-phospho-D-ribosyl)imidazole + 2 H+ + Phosphate  (cytosol)
   Genes: EAA24059_1

9. Aspartate carbamoyltransferase, EC 2.1.3.2
   L-Aspartate + Carbamoyl phosphate → N-Carbamoyl-L-aspartate + H+ + Phosphate  (cytosol)
   Genes: EAA25094_1

10. Dihydroorotase, EC 3.5.2.3
   (S)-Dihydroorotate + H2O ⇌ N-Carbamoyl-L-aspartate + H+  (cytosol)
   Genes: EAA25095_1

11. Dihydoorotic acid dehydrogenase  irreversible, EC 1.3.99.11
   (S)-Dihydroorotate + O2 → Hydrogen peroxide + Orotate  (cytosol)
   Genes: EAA25099_1 and EAA25100_1

12. Orotate phosphoribosyltransferase, EC 2.4.2.10
   Orotidine 5'-phosphate + Diphosphate ⇌ Orotate + 5-Phospho-alpha-D-ribose 1-diphosphate  (cytosol)
   Genes: EAA25102_1

13. Glutamine phosphoribosyldiphosphate amidotransferase, EC 2.4.2.14
   L-Glutamine + H2O + 5-Phospho-alpha-D-ribose 1-diphosphate → L-Glutamate + Diphosphate + 5-Phospho-beta-D-ribosylamine  (cytosol)
   Genes: EAA24060_1

14. Phosphoribosylglycinamide synthase, EC 6.3.4.13
   ATP + Glycine + 5-Phospho-beta-D-ribosylamine ⇌ ADP + N1-(5-Phospho-D-ribosyl)glycinamide + H+ + Phosphate  (cytosol)
   Genes: EAA24055_1

15. IMP dehydrogenase, EC 1.1.1.205
   H2O + IMP + Nicotinamide adenine dinucleotide → H+ + Nicotinamide adenine dinucleotide - reduced + Xanthosine 5'-phosphate  (cytosol)
   Genes: EAA24449_1

16. GMP synthase, EC 6.3.5.2
   ATP + Ammonium + Xanthosine 5'-phosphate → AMP + GMP + 2 H+ + Diphosphate  (cytosol)
   Genes: EAA24808_1

17. Guanylate kinase  GMPdATP, EC 2.7.4.8
   DATP + GMP ⇌ DADP + GDP  (cytosol)
   Genes: EAA24537_1

18. GMP synthase, EC 6.3.5.2
   ATP + L-Glutamine + H2O + Xanthosine 5'-phosphate → AMP + L-Glutamate + GMP + 2 H+ + Diphosphate  (cytosol)
   Genes: EAA24808_1

19. Orotidine-5'-phosphate decarboxylase, EC 4.1.1.23
   H+ + Orotidine 5'-phosphate → CO2 + UMP  (cytosol)
   Genes: EAA25101_1

20. Phosphoribosylaminoimidazolesuccinocarboxamide synthase, EC 6.3.2.6
   5-amino-1-(5-phospho-D-ribosyl)imidazole-4-carboxylate + L-Aspartate + ATP → (S)-2-[5-Amino-1-(5-phospho-D-ribosyl)imidazole-4-carboxamido]succinate + ADP + H+ + Phosphate  (cytosol)
   Genes: EAA24061_1

Subsystem: Purine and Pyrimidine Biosynthesis